One subsystem of 1950427.0 (lanl/friendlyNets), a genome-scale metabolic model of Bacteroidales bacterium UBA1745: 6 reactions and 7 genes.
The model file names no subsystems; reactions are grouped by the subsystem or pathway that their identifiers have in BiGG, VMH, KEGG or MetaCyc, so a group may be only a fragment of its pathway.

reaction | equation | compartment | EC | gene rule | PMID
Undecaprenyl-diphospho-N-acetylmuramoyl-(N-acetylglucosamine)-L-alanyl-gamma-D-glutamyl-L-lysyl-D-alanyl-D-alanine:ammonia ligase (ADP-forming) | Undecaprenyl-diphospho-N-acetylmuramoyl-(N-acetylglucosamine)-L-alanyl-gamma-D-glutamyl-L-lysyl-D-alanyl-D-alanine + ATP + NH3 => Undecaprenyl-diphospho-N-acetylmuramoyl-(N-acetylglucosamine)-L-alanyl-D-isoglutaminyl-L-lysyl-D-alanyl-D-alanine + ADP + Phosphate + H+ | cytosol | 6.3.5.- | MDA3823740.1 | -
UDP-N-acetylmuramoyl-L-alanyl-D-glutamyl-L-lysine:alanyl-D-alanine | Ala-Ala + UDP-N-acetylmuramoyl-L-alanyl-gamma-D-glutamyl-L-lysine + ATP => ADP + Phosphate + H+ + UDPMurAc(oyl-L-Ala-D-gamma-Glu-L-Lys-D-Ala-D-Ala) | cytosol | 6.3.2.10 | MDA3823062.1 or MDA3821583.1 or MDA3823487.1 | -
UDPMurAc(oyl-L-Ala-D-gamma-Glu-L-Lys-D-Ala-D-Ala):undecaprenyl-phosphate phospho-N-acetylmuramoyl-pentapeptide-transferase | Undecaprenylphosphate + UDPMurAc(oyl-L-Ala-D-gamma-Glu-L-Lys-D-Ala-D-Ala) <=> MurAc(oyl-L-Ala-D-gamma-Glu-L-Lys-D-Ala-D-Ala)-diphospho- undecaprenol + UMP | cytosol | 2.7.8.13 | MDA3821582.1 or MDA3823564.1 | -
UDP-N-acetylmuramoyl-L-alanyl-gamma-D-glutamyl-meso-2,6-diaminopimeloyl-D-alanyl-D-alanine:undecaprenyl-phosphate phospho-N-acetylmuramoyl-pentapeptide-transferase | UDP-N-acetylmuramoyl-L-alanyl-D-glutamyl-6-carboxy-L-lysyl-D-alanyl- D-alanine + Undecaprenylphosphate <=> Undecaprenyl-diphospho-N-acetylmuramoyl-L-alanyl-D-glutamyl-meso-2-6-diaminopimeloyl-D-alanyl-D-alanine + UMP | cytosol | 2.7.8.13 | MDA3821582.1 or MDA3823564.1 | -
UDP-N-acetyl-D-glucosamine:undecaprenyl-diphospho-N-acetylmuramoyl-L-alanyl-gamma-D-glutamyl-meso-2,6-diaminopimeloyl-D-alanyl-D-alanine 4-beta-N-acetylglucosaminlytransferase | UDP-N-acetylglucosamine + Undecaprenyl-diphospho-N-acetylmuramoyl-L-alanyl-D-glutamyl-meso-2-6-diaminopimeloyl-D-alanyl-D-alanine => UDP + Undecaprenyl-diphospho-N-acetylmuramoyl--N-acetylglucosamine-L-ala-D-glu-meso-2-6-diaminopimeloyl-D-ala-D-ala | cytosol | 2.4.1.227 | - | -
Undecaprenyl-diphosphate phosphohydrolase | H2O + Bactoprenyl diphosphate => Phosphate + 2 H+ + Undecaprenylphosphate | cytosol | 3.6.1.27 | MDA3822940.1 | -

Subsystem: Peptidoglycan biosynthesis